Model Exported from COBRA Toolbox (hongzhonglu/yeast_GEM_multi_omics_analysis): Amino sugar and nucleotide sugar metabolism
Organism: Saccharomyces cerevisiae S288C
3 reactions and 3 genes.

reaction | equation | compartment | EC | gene rule | PMID
glucosamine-6-phosphate deaminase | alpha-D-glucosamine 6-phosphate + H2O → ammonium + D-fructose 6-phosphate | cytoplasm | - | - | -
NADH:ferricytochrome-b5 oxidoreductase | NADH + 2 Ferricytochrome b5 ⇌ H+ + NAD + 2 Ferrocytochrome b5 | cytoplasm | - | CBR1 or PGA3 | -
NADH-cytochrome b5 reductase 1 (EC 1.6.2.2) (Microsomal cytochrome b reductase) (P35) | NADH + 2 Ferricytochrome b5 ⇌ H+ + NAD + 2 Ferrocytochrome b5 | cytoplasm | - | CBR1 or MCR1 or PGA3 | -

Genes: CBR1, PGA3, MCR1